A KEGG organism pathway
Organism: Sphingobium wenxiniae (Prokaryotes > Bacteria > Alphaproteobacteria > Sphingobium) (part 5 of 8)
The steps and any description are KEGG's general ones. This genome's genes are matched to them by orthology.

[Reaction sequence 67]
Step 2: 5-Amino-5-(4-hydroxybenzyl)-6-(D-ribitylimino)-5,6-dihydrouracil <=> 7,8-Didemethyl-8-hydroxy-5-deazariboflavin. 5-Amino-5-(4-hydroxybenzyl)-6-(D-ribitylimino)-5,6-dihydrouracil + S-Adenosyl-L-methionine <=> 7,8-Didemethyl-8-hydroxy-5-deazariboflavin + Ammonia + L-Methionine + 5'-Deoxyadenosine (R12162, EC 4.3.1.32). Catalysed by FO synthase: fbiC.
Step 3: New starting compound: (2S)-2-Phospholactate <=> (2S)-Lactyl-2-diphospho-5'-guanosine. (2S)-2-Phospholactate + GTP <=> (2S)-Lactyl-2-diphospho-5'-guanosine + Diphosphate (R09397, EC 2.7.7.68). Catalysed by 2-phospho-L-lactate/phosphoenolpyruvate guanylyltransferase: ATN00_13430.
Step 4: (2S)-Lactyl-2-diphospho-5'-guanosine + 7,8-Didemethyl-8-hydroxy-5-deazariboflavin <=> Coenzyme F420-0. 7,8-Didemethyl-8-hydroxy-5-deazariboflavin + (2S)-Lactyl-2-diphospho-5'-guanosine <=> Coenzyme F420-0 + GMP (R09398, EC 2.7.8.28). Catalysed by LPPG:FO 2-phospho-L-lactate transferase: ATN00_13425.
Step 5: Coenzyme F420-0 <=> Coenzyme F420-1. Coenzyme F420-0 + GTP + L-Glutamate <=> Coenzyme F420-1 + GDP + Orthophosphate (R09399, EC 6.3.2.31). Catalysed by coenzyme F420-0:L-glutamate ligase / coenzyme F420-1:gamma-L-glutamate ligase: ATN00_13420.
Step 6: Coenzyme F420-1 <=> Coenzyme F420. Coenzyme F420-1 + GTP + L-Glutamate <=> Coenzyme F420 + GDP + Orthophosphate (R09400, EC 6.3.2.34). Catalysed by coenzyme F420-0:L-glutamate ligase / coenzyme F420-1:gamma-L-glutamate ligase: ATN00_13420.

[Reaction sequence 68 (genes listed for only part of it)]
Step 1: Sulfur-carrier protein <=> Adenylyl-[sulfur-carrier protein]. Reaction R07459. No gene is listed for this step.
Step 2: Adenylyl-[sulfur-carrier protein] <=> Thiocarboxy-[sulfur-carrier protein]. Reaction R07461. No gene is listed for this step.
Step 3: New starting compound: L-Tyrosine <=> Iminoglycine. Reaction R10246. No gene is listed for this step.
Step 4: 1-Deoxy-D-xylulose 5-phosphate + Iminoglycine + Thiocarboxy-[sulfur-carrier protein] <=> 2-[(2R,5Z)-2-Carboxy-4-methylthiazol-5(2H)-ylidene]ethyl phosphate. 1-Deoxy-D-xylulose 5-phosphate + Iminoglycine + Thiocarboxy-[sulfur-carrier protein] <=> 2-[(2R,5Z)-2-Carboxy-4-methylthiazol-5(2H)-ylidene]ethyl phosphate + Sulfur-carrier protein + 2 H2O (R10247, EC 2.8.1.10). Catalysed by thiazole synthase: ATN00_19585.
Step 5: 2-[(2R,5Z)-2-Carboxy-4-methylthiazol-5(2H)-ylidene]ethyl phosphate <=> 2-(2-Carboxy-4-methylthiazol-5-yl)ethyl phosphate. Reaction R09977. No gene is listed for this step.
Step 6: New starting compound: Aminoimidazole ribotide <=> 4-Amino-2-methyl-5-(phosphooxymethyl)pyrimidine. Aminoimidazole ribotide + S-Adenosyl-L-methionine <=> 4-Amino-2-methyl-5-(phosphooxymethyl)pyrimidine + 5'-Deoxyadenosine + L-Methionine + Formate + CO (R03472, EC 4.1.99.17). Catalysed by phosphomethylpyrimidine synthase: ATN00_04235.
Step 7: 4-Amino-2-methyl-5-(phosphooxymethyl)pyrimidine <=> 4-Amino-5-hydroxymethyl-2-methylpyrimidine diphosphate. ATP + 4-Amino-2-methyl-5-(phosphooxymethyl)pyrimidine <=> ADP + 4-Amino-5-hydroxymethyl-2-methylpyrimidine diphosphate (R04509, EC 2.7.4.7). Catalysed by hydroxymethylpyrimidine/phosphomethylpyrimidine kinase: ATN00_09185.
Step 8: 4-Amino-5-hydroxymethyl-2-methylpyrimidine diphosphate + 2-(2-Carboxy-4-methylthiazol-5-yl)ethyl phosphate <=> Thiamin monophosphate. 4-Amino-5-hydroxymethyl-2-methylpyrimidine diphosphate + 2-(2-Carboxy-4-methylthiazol-5-yl)ethyl phosphate <=> Thiamin monophosphate + Diphosphate + CO2 (R10712, EC 2.5.1.3). Catalysed by thiamine-phosphate pyrophosphorylase: ATN00_03835, ATN00_16830.
Step 9: Thiamin monophosphate <=> Thiamin diphosphate. ATP + Thiamin monophosphate <=> ADP + Thiamin diphosphate (R00617, EC 2.7.4.16). Catalysed by thiamine-monophosphate kinase: ATN00_02595.

[Reaction sequence 69 (genes listed for only part of it)]
Step 1: D-Erythrose 4-phosphate <=> 4-Phospho-D-erythronate. Reaction R01825. No gene is listed for this step.
Step 2: 4-Phospho-D-erythronate <=> 2-Oxo-3-hydroxy-4-phosphobutanoate. Reaction R04210. No gene is listed for this step.
Step 3: 2-Oxo-3-hydroxy-4-phosphobutanoate <=> O-Phospho-4-hydroxy-L-threonine. O-Phospho-4-hydroxy-L-threonine + 2-Oxoglutarate <=> 2-Oxo-3-hydroxy-4-phosphobutanoate + L-Glutamate (R05085, EC 2.6.1.52). Catalysed by phosphoserine aminotransferase: ATN00_04980.
Step 4: O-Phospho-4-hydroxy-L-threonine <=> 2-Amino-3-oxo-4-phosphonooxybutyrate. O-Phospho-4-hydroxy-L-threonine + NAD+ <=> 2-Amino-3-oxo-4-phosphonooxybutyrate + NADH + H+ (R05681, EC 1.1.1.262). Catalysed by 4-hydroxythreonine-4-phosphate dehydrogenase: pdxA (ATN00_08065).
Step 5: 2-Amino-3-oxo-4-phosphonooxybutyrate <=> 3-Amino-2-oxopropyl phosphate. 2-Amino-3-oxo-4-phosphonooxybutyrate <=> 3-Amino-2-oxopropyl phosphate + CO2 (R07406, EC 1.1.1.262). Catalysed by 4-hydroxythreonine-4-phosphate dehydrogenase: pdxA.
Step 6: 3-Amino-2-oxopropyl phosphate <=> Pyridoxine phosphate. 3-Amino-2-oxopropyl phosphate + 1-Deoxy-D-xylulose 5-phosphate <=> Pyridoxine phosphate + Orthophosphate + 2 H2O (R05838, EC 2.6.99.2). Catalysed by pyridoxine 5-phosphate synthase: ATN00_05935.
Step 7: Pyridoxine phosphate <=> Pyridoxal phosphate. Pyridoxine phosphate + Oxygen <=> Hydrogen peroxide + Pyridoxal phosphate (R00278, EC 1.4.3.5). Catalysed by pyridoxamine 5'-phosphate oxidase: ATN00_16335.

[Reaction sequence 70 (genes listed for only part of it)]
Step 1: Oxaloacetate + Propanoyl-CoA <=> 2-Methylcitrate. Reaction R00931. No gene is listed for this step.
Step 2: 2-Methylcitrate <=> 2-Methyl-trans-aconitate. Reaction R11263. No gene is listed for this step.
Step 3: 2-Methyl-trans-aconitate <=> (Z)-But-2-ene-1,2,3-tricarboxylate. Reaction R11264. No gene is listed for this step.
Step 4: (Z)-But-2-ene-1,2,3-tricarboxylate <=> (2S,3R)-3-Hydroxybutane-1,2,3-tricarboxylate. (2S,3R)-3-Hydroxybutane-1,2,3-tricarboxylate <=> (Z)-But-2-ene-1,2,3-tricarboxylate + H2O (R04425, EC 4.2.1.99). Catalysed by aconitate hydratase A / 2-methylisocitrate dehydratase: ATN00_10810.
Step 5: (2S,3R)-3-Hydroxybutane-1,2,3-tricarboxylate <=> Succinate. (2S,3R)-3-Hydroxybutane-1,2,3-tricarboxylate <=> Pyruvate + Succinate (R00409, EC 4.1.3.30). Catalysed by isocitrate/methylisocitrate lyase: ATN00_18385.
Step 6: Succinate <=> Fumarate. Reaction R02164 (ATN00_18220, ATN00_19040, ATN00_18230, ATN00_18225), as in step 8 of reaction sequence 3.
Step 7: Fumarate <=> (S)-Malate. Reaction R01082 (ATN00_06375, ATN00_16400), as in step 9 of reaction sequence 3.
Step 8: (S)-Malate <=> Oxaloacetate. Reaction R00342 (ATN00_19025), as in step 10 of reaction sequence 3.

[Reaction sequence 71 (genes listed for only part of it)]
Step 1: L-Tyrosine <=> 3-(4-Hydroxyphenyl)pyruvate. L-Tyrosine + 2-Oxoglutarate <=> 3-(4-Hydroxyphenyl)pyruvate + L-Glutamate (R00734, EC 2.6.1.1, 2.6.1.9). Catalysed by aspartate aminotransferase: ATN00_00075; histidinol-phosphate aminotransferase: ATN00_02920.
Step 2: 3-(4-Hydroxyphenyl)pyruvate <=> Homogentisate. 3-(4-Hydroxyphenyl)pyruvate + Oxygen <=> Homogentisate + CO2 (R02521, EC 1.13.11.27). Catalysed by 4-hydroxyphenylpyruvate dioxygenase: ATN00_04020.
Step 3: Homogentisate <=> 4-Maleylacetoacetate. Reaction R02519. No gene is listed for this step.
Step 4: 4-Maleylacetoacetate <=> 4-Fumarylacetoacetate (R03181, EC 5.2.1.2). Catalysed by maleylacetoacetate isomerase: ATN00_06420.
Step 5: 4-Fumarylacetoacetate <=> Acetoacetate + Fumarate. Acetoacetate + Fumarate <=> 4-Fumarylacetoacetate + H2O (R01364, EC 3.7.1.2). Catalysed by fumarylacetoacetase: ATN00_06425.

[Reaction sequence 72]
Step 1: Sulfate <=> Adenylyl sulfate. ATP + Sulfate <=> Diphosphate + Adenylyl sulfate (R00529, EC 2.7.7.4). Catalysed by bifunctional enzyme CysN/CysC: ATN00_06840; sulfate adenylyltransferase subunit 2: ATN00_06845.
Step 2: Adenylyl sulfate <=> 3'-Phosphoadenylyl sulfate. ATP + Adenylyl sulfate <=> ADP + 3'-Phosphoadenylyl sulfate (R00509, EC 2.7.1.25). Catalysed by bifunctional enzyme CysN/CysC: ATN00_06840.
Step 3: 3'-Phosphoadenylyl sulfate <=> Sulfite. Thioredoxin + 3'-Phosphoadenylyl sulfate <=> Thioredoxin disulfide + Sulfite + Adenosine 3',5'-bisphosphate (R02021, EC 1.8.4.8). Catalysed by phosphoadenosine phosphosulfate reductase: ATN00_12675.
Step 4: Sulfite <=> Hydrogen sulfide. Hydrogen sulfide + 3 NADP+ + 3 H2O <=> Sulfite + 3 NADPH + 3 H+ (R00858, EC 1.8.1.2). Catalysed by sulfite reductase (NADPH) hemoprotein beta-component: ATN00_12685.

[Reaction sequence 73]
Step 1: Chorismate <=> Prephenate (R01715, EC 5.4.99.5). Catalysed by chorismate mutase: ATN00_09565.
Step 2: Prephenate <=> Phenylpyruvate. Prephenate <=> Phenylpyruvate + H2O + CO2 (R01373, EC 4.2.1.51). Catalysed by prephenate dehydratase: ATN00_19905.
Step 3: Phenylpyruvate <=> L-Phenylalanine. L-Phenylalanine + 2-Oxoglutarate <=> Phenylpyruvate + L-Glutamate (R00694, EC 2.6.1.1, 2.6.1.9). Catalysed by aspartate aminotransferase: ATN00_00075; histidinol-phosphate aminotransferase: ATN00_02920.

[Reaction sequence 74 (genes listed for only part of it)]
Step 1: D-Ribulose 5-phosphate <=> D-Arabinose 5-phosphate. D-Arabinose 5-phosphate <=> D-Ribulose 5-phosphate (R01530, EC 5.3.1.13). Catalysed by arabinose-5-phosphate isomerase: ATN00_06470.
Step 2: D-Arabinose 5-phosphate <=> 3-Deoxy-D-manno-octulosonate 8-phosphate. 3-Deoxy-D-manno-octulosonate 8-phosphate + Orthophosphate <=> Phosphoenolpyruvate + D-Arabinose 5-phosphate + H2O (R03254, EC 2.5.1.55). Catalysed by 2-dehydro-3-deoxyphosphooctonate aldolase (KDO 8-P synthase): ATN00_04195.
Step 3: 3-Deoxy-D-manno-octulosonate 8-phosphate <=> 3-Deoxy-D-manno-octulosonate. Reaction R03350. No gene is listed for this step.
Step 4: 3-Deoxy-D-manno-octulosonate <=> CMP-3-deoxy-D-manno-octulosonate. CTP + 3-Deoxy-D-manno-octulosonate <=> Diphosphate + CMP-3-deoxy-D-manno-octulosonate (R03351, EC 2.7.7.38). Catalysed by 3-deoxy-manno-octulosonate cytidylyltransferase (CMP-KDO synthetase): ATN00_06465.

[Reaction sequence 75 (genes listed for only part of it)]
Step 1: Tetrahydrofolate <=> 5,10-Methylenetetrahydrofolate. 5,10-Methylenetetrahydrofolate + Glycine + H2O <=> Tetrahydrofolate + L-Serine (R00945, EC 2.1.2.1). Catalysed by glycine hydroxymethyltransferase: glyA (ATN00_13310).
Step 2: 5,10-Methylenetetrahydrofolate <=> 5,10-Methenyltetrahydrofolate. 5,10-Methylenetetrahydrofolate + NADP+ <=> 5,10-Methenyltetrahydrofolate + NADPH (R01220, EC 1.5.1.5). Catalysed by methylenetetrahydrofolate dehydrogenase (NADP+) / methenyltetrahydrofolate cyclohydrolase: ATN00_07975.
Step 3: 5,10-Methenyltetrahydrofolate <=> 10-Formyltetrahydrofolate. 5,10-Methenyltetrahydrofolate + H2O <=> 10-Formyltetrahydrofolate + H+ (R01655, EC 3.5.4.9). Catalysed by methylenetetrahydrofolate dehydrogenase (NADP+) / methenyltetrahydrofolate cyclohydrolase: ATN00_07975.
Step 4: 10-Formyltetrahydrofolate <=> Tetrahydrofolate. Reaction R00943. No gene is listed for this step.

[Reaction sequence 76 (genes listed for only part of it)]
Step 1: L-Valine <=> 3-Methyl-2-oxobutanoic acid. Reaction R01214 (ATN00_04150), as in step 5 of reaction sequence 5.
Step 2: 3-Methyl-2-oxobutanoic acid <=> 2-Dehydropantoate. 5,10-Methylenetetrahydrofolate + 3-Methyl-2-oxobutanoic acid + H2O <=> Tetrahydrofolate + 2-Dehydropantoate (R01226, EC 2.1.2.11). Catalysed by 3-methyl-2-oxobutanoate hydroxymethyltransferase: ATN00_04585, ATN00_08205.
Step 3: 2-Dehydropantoate <=> (R)-Pantoate. Reaction R02472. No gene is listed for this step.
Step 4: New starting compound: L-Aspartate <=> beta-Alanine. Reaction R00489. No gene is listed for this step.
Step 5: (R)-Pantoate + beta-Alanine <=> Pantothenate. ATP + (R)-Pantoate + beta-Alanine <=> AMP + Diphosphate + Pantothenate (R02473, EC 6.3.2.1). Catalysed by pantoate--beta-alanine ligase: ATN00_03615.

[Reaction sequence 77 (genes listed for only part of it)]
Step 1: Pyruvate <=> (R)-2-Methylmalate. Reaction R07399. No gene is listed for this step.
Step 2: (R)-2-Methylmalate <=> 2-Methylmaleate. (R)-2-Methylmalate <=> 2-Methylmaleate + H2O (R03896, EC 4.2.1.35). Catalysed by 3-isopropylmalate/(R)-2-methylmalate dehydratase large subunit: ATN00_18375; 3-isopropylmalate/(R)-2-methylmalate dehydratase small subunit: ATN00_18370.
Step 3: 2-Methylmaleate <=> D-erythro-3-Methylmalate. 2-Methylmaleate + H2O <=> D-erythro-3-Methylmalate (R03898, EC 4.2.1.35). Catalysed by 3-isopropylmalate/(R)-2-methylmalate dehydratase large subunit: ATN00_18375; 3-isopropylmalate/(R)-2-methylmalate dehydratase small subunit: ATN00_18370.
Step 4: D-erythro-3-Methylmalate <=> 2-Oxobutanoate. 2-Oxobutanoate + CO2 + NADH + H+ <=> D-erythro-3-Methylmalate + NAD+ (R00994, EC 1.1.1.85). Catalysed by 3-isopropylmalate dehydrogenase: ATN00_14485.

[Reaction sequence 78 (genes listed for only part of it)]
Step 1: L-Arginine <=> N2-Succinyl-L-arginine. Succinyl-CoA + L-Arginine <=> CoA + N2-Succinyl-L-arginine (R00832, EC 2.3.1.109). Catalysed by arginine N-succinyltransferase: ATN00_12885.
Step 2: N2-Succinyl-L-arginine <=> N2-Succinyl-L-ornithine. N2-Succinyl-L-arginine + 2 H2O <=> N2-Succinyl-L-ornithine + CO2 + 2 Ammonia (R04189, EC 3.5.3.23). Catalysed by succinylarginine dihydrolase: ATN00_12880.
Step 3: N2-Succinyl-L-ornithine <=> N-Succinyl-L-glutamate 5-semialdehyde. Reaction R04217. No gene is listed for this step.
Step 4: N-Succinyl-L-glutamate 5-semialdehyde <=> N-Succinyl-L-glutamate. N-Succinyl-L-glutamate 5-semialdehyde + NAD+ + H2O <=> N-Succinyl-L-glutamate + NADH + H+ (R05049, EC 1.2.1.71). Catalysed by succinylglutamic semialdehyde dehydrogenase: astD (ATN00_12700).
Step 5: N-Succinyl-L-glutamate <=> L-Glutamate. Reaction R00411. No gene is listed for this step.

[Reaction sequence 79 (genes listed for only part of it)]
Step 1: GMP <=> Guanosine. GMP + H2O <=> Guanosine + Orthophosphate (R01227, EC 3.1.3.5). Catalysed by 5'/3'-nucleotidase: ATN00_17025.
Step 2: Guanosine <=> Guanine. Guanosine + Orthophosphate <=> Guanine + alpha-D-Ribose 1-phosphate (R02147, EC 2.4.2.1). Catalysed by purine-nucleoside/S-methyl-5'-thioadenosine phosphorylase / adenosine deaminase: ATN00_05430.
Step 3: Guanine <=> Xanthine. Reaction R01676. No gene is listed for this step.
Step 4: Xanthine <=> Urate. Reaction R02103 (ATN00_00515, ATN00_00510, ATN00_00505), as in step 7 of reaction sequence 19.

[Reaction sequence 80 (genes listed for only part of it)]
Step 1: 5-(2-Hydroxyethyl)-4-methylthiazole <=> 4-Methyl-5-(2-phosphooxyethyl)thiazole. Reaction R04448. No gene is listed for this step.
Step 2: New starting compound: 4-Amino-5-hydroxymethyl-2-methylpyrimidine <=> 4-Amino-2-methyl-5-(phosphooxymethyl)pyrimidine. ATP + 4-Amino-5-hydroxymethyl-2-methylpyrimidine <=> ADP + 4-Amino-2-methyl-5-(phosphooxymethyl)pyrimidine (R03471, EC 2.7.1.49). Catalysed by hydroxymethylpyrimidine/phosphomethylpyrimidine kinase: ATN00_09185.
Step 3: 4-Amino-2-methyl-5-(phosphooxymethyl)pyrimidine <=> 4-Amino-5-hydroxymethyl-2-methylpyrimidine diphosphate. Reaction R04509 (ATN00_09185), as in step 7 of reaction sequence 68.
Step 4: 4-Amino-5-hydroxymethyl-2-methylpyrimidine diphosphate + 4-Methyl-5-(2-phosphooxyethyl)thiazole <=> Thiamin monophosphate. 4-Amino-5-hydroxymethyl-2-methylpyrimidine diphosphate + 4-Methyl-5-(2-phosphooxyethyl)thiazole <=> Diphosphate + Thiamin monophosphate (R03223, EC 2.5.1.3). Catalysed by thiamine-phosphate pyrophosphorylase: ATN00_03835, ATN00_16830.

[Reaction sequence 81 (genes listed for only part of it)]
Step 1: 1,6-Anhydro-N-acetyl-beta-muramate <=> N-Acetylmuramic acid 6-phosphate. ATP + 1,6-Anhydro-N-acetyl-beta-muramate + H2O <=> ADP + N-Acetylmuramic acid 6-phosphate (R12755, EC 2.7.1.170). Catalysed by anhydro-N-acetylmuramic acid kinase: ATN00_16290.
Step 2: N-Acetylmuramic acid 6-phosphate <=> N-Acetylmuramate. Reaction R11785. No gene is listed for this step.
Step 3: N-Acetylmuramate <=> N-Acetylmuramic acid alpha-1-phosphate. N-Acetylmuramate + ATP <=> N-Acetylmuramic acid alpha-1-phosphate + ADP (R11024, EC 2.7.1.221). Catalysed by N-acetylmuramate 1-kinase: ATN00_13825.
Step 4: N-Acetylmuramic acid alpha-1-phosphate <=> UDP-N-acetylmuramate. N-Acetylmuramic acid alpha-1-phosphate + UTP <=> UDP-N-acetylmuramate + Diphosphate (R11025, EC 2.7.7.99). Catalysed by N-acetyl-alpha-D-muramate 1-phosphate uridylyltransferase: ATN00_13830.

[Reaction sequence 82 (genes listed for only part of it)]
Step 1: Dimethylallyl diphosphate + Isopentenyl diphosphate <=> Geranyl diphosphate. Dimethylallyl diphosphate + Isopentenyl diphosphate <=> Diphosphate + Geranyl diphosphate (R01658, EC 2.5.1.1). Catalysed by farnesyl diphosphate synthase: ATN00_08710.
Step 2: Geranyl diphosphate + Isopentenyl diphosphate <=> trans,trans-Farnesyl diphosphate. Geranyl diphosphate + Isopentenyl diphosphate <=> Diphosphate + trans,trans-Farnesyl diphosphate (R02003, EC 2.5.1.10). Catalysed by farnesyl diphosphate synthase: ATN00_08710.
Step 3: trans,trans-Farnesyl diphosphate + Isopentenyl diphosphate <=> Geranylgeranyl diphosphate. Reaction R02061. No gene is listed for this step.

[Reaction sequence 83 (genes listed for only part of it)]
Step 1: L-Methionine <=> S-Adenosyl-L-methionine. Orthophosphate + Diphosphate + S-Adenosyl-L-methionine <=> ATP + L-Methionine + H2O (R00177, EC 2.5.1.6). Catalysed by S-adenosylmethionine synthetase: ATN00_17305.
Step 2: S-Adenosyl-L-methionine <=> S-Adenosyl-L-homocysteine. Reaction R04858. No gene is listed for this step.
Step 3: S-Adenosyl-L-homocysteine <=> L-Homocysteine. S-Adenosyl-L-homocysteine + H2O <=> Adenosine + L-Homocysteine (R00192, EC 3.13.2.1). Catalysed by adenosylhomocysteinase: ATN00_13810.
Step 4: L-Serine + L-Homocysteine <=> L-Cystathionine. Reaction R01290. No gene is listed for this step.

[Further reactions]
* (25R)-3alpha,7alpha,12alpha-Trihydroxy-5beta-cholestan-26-oyl-CoA <=> (25S)-3alpha,7alpha,12alpha-Trihydroxy-5beta-cholestan-26-oyl-CoA (R08734, EC 5.1.99.4). Catalysed by alpha-methylacyl-CoA racemase: ATN00_17490.
* (25R)-3alpha,7alpha-Dihydroxy-5beta-cholestanoyl-CoA <=> (25S)-3alpha,7alpha-Dihydroxy-5beta-cholestanoyl-CoA (R08739, EC 5.1.99.4). Catalysed by alpha-methylacyl-CoA racemase: ATN00_17490.
* 3-Oxopropanoate <=> 3-Hydroxypropanoate. 3-Hydroxypropanoate + NADP+ <=> 3-Oxopropanoate + NADPH + H+ (R09289, EC 1.1.1.-). Catalysed by 3-hydroxypropanoate dehydrogenase: ATN00_03525, ATN00_08860.
* 3-Hydroxypropionyl-CoA <=> Propenoyl-CoA. 3-Hydroxypropionyl-CoA <=> Propenoyl-CoA + H2O (R03045, EC 4.2.1.17). Catalysed by enoyl-CoA hydratase: ATN00_11735, ATN00_15540; 3-hydroxyacyl-CoA dehydrogenase / enoyl-CoA hydratase / 3-hydroxybutyryl-CoA epimerase: ATN00_11705, ATN00_17540.
* 2-Hydroxymuconate <=> gamma-Oxalocrotonate (R03966, EC 5.3.2.6). Catalysed by 4-oxalocrotonate tautomerase: ATN00_10600.
* 2-Hydroxy-5-methyl-cis,cis-muconate <=> 2-Oxo-5-methyl-cis-muconate (R05389, EC 5.3.2.6). Catalysed by 4-oxalocrotonate tautomerase: ATN00_10600.
* 3-Oxo-OPC8-CoA <=> OPC6-CoA. OPC6-CoA + Acetyl-CoA <=> CoA + 3-Oxo-OPC8-CoA (R07891, EC 2.3.1.16). Catalysed by acetyl-CoA acyltransferase: ATN00_15545.
* 3-Oxo-OPC6-CoA <=> OPC4-CoA. OPC4-CoA + Acetyl-CoA <=> CoA + 3-Oxo-OPC6-CoA (R07895, EC 2.3.1.16). Catalysed by acetyl-CoA acyltransferase: ATN00_15545.
* 3-Oxo-OPC4-CoA <=> (+)-7-Isojasmonic acid CoA. (+)-7-Isojasmonic acid CoA + Acetyl-CoA <=> CoA + 3-Oxo-OPC4-CoA (R07899, EC 2.3.1.16). Catalysed by acetyl-CoA acyltransferase: ATN00_15545.
* 2-Oxoglutarate <=> L-Glutamate. L-Glutamate + NADP+ + H2O <=> 2-Oxoglutarate + Ammonia + NADPH + H+ (R00248, EC 1.4.1.13, 1.4.1.4). Catalysed by glutamate dehydrogenase (NADP+): ATN00_11875; glutamate synthase (NADPH) large chain: ATN00_01680; glutamate synthase (NADPH) small chain: ATN00_01670.
* 5'-Methylthioadenosine <=> 5-Methylthio-D-ribose. 5'-Methylthioadenosine + H2O <=> Adenine + 5-Methylthio-D-ribose (R01401, EC 3.2.2.9). Catalysed by adenosylhomocysteine nucleosidase: ATN00_06835.
* 5'-Methylthioadenosine <=> S-Methyl-5-thio-D-ribose 1-phosphate. 5'-Methylthioadenosine + Orthophosphate <=> Adenine + S-Methyl-5-thio-D-ribose 1-phosphate (R01402, EC 2.4.2.28). Catalysed by purine-nucleoside/S-methyl-5'-thioadenosine phosphorylase / adenosine deaminase: ATN00_05430.
* 15-cis-Phytoene <=> all-trans-Phytofluene. 15-cis-Phytoene + Acceptor <=> all-trans-Phytofluene + Reduced acceptor (R09692, EC 1.3.99.28, 1.3.99.29, 1.3.99.31). Catalysed by phytoene desaturase: ATN00_06060.
* all-trans-Phytofluene <=> all-trans-zeta-Carotene. all-trans-Phytofluene + Acceptor <=> all-trans-zeta-Carotene + Reduced acceptor (R04787, EC 1.3.99.28, 1.3.99.29, 1.3.99.31). Catalysed by phytoene desaturase: ATN00_06060.
* all-trans-zeta-Carotene <=> all-trans-Neurosporene. all-trans-zeta-Carotene + Reduced acceptor + Oxygen <=> all-trans-Neurosporene + 2 H2O + Acceptor (R04798, EC 1.3.99.26, 1.3.99.28, 1.3.99.31). Catalysed by phytoene desaturase: ATN00_06060.
* all-trans-Neurosporene <=> Lycopene. all-trans-Neurosporene + Reduced acceptor + Oxygen <=> Lycopene + Acceptor + 2 H2O (R04800, EC 1.3.99.26, 1.3.99.31). Catalysed by phytoene desaturase: ATN00_06060.
* 5-Oxopentanoate <=> Glutarate. 5-Oxopentanoate + NAD+ + H2O <=> Glutarate + NADH + H+ (R02401, EC 1.2.1.20). Catalysed by succinate-semialdehyde dehydrogenase / glutarate-semialdehyde dehydrogenase: gabD (ATN00_06130).
* Hydroxypyruvate <=> D-Glycerate. D-Glycerate + NAD+ <=> Hydroxypyruvate + NADH + H+ (R01388, EC 1.1.1.26). Catalysed by glyoxylate reductase: ATN00_10770.
* KDO2-lipid IVA <=> Lauroyl-KDO2-lipid IV(A). Dodecanoyl-[acyl-carrier protein] + KDO2-lipid IVA <=> Lauroyl-KDO2-lipid IV(A) + Acyl-carrier protein (R05146, EC 2.3.1.241). Catalysed by Kdo2-lipid IVA lauroyltransferase/acyltransferase: ATN00_14065.
* 2-Phosphoglycolate <=> Glycolate. 2-Phosphoglycolate + H2O <=> Glycolate + Orthophosphate (R01334, EC 3.1.3.18). Catalysed by phosphoglycolate phosphatase: ATN00_16475, ATN00_19000.
* D-Glycerate <=> 3-Phospho-D-glycerate. ATP + D-Glycerate <=> ADP + 3-Phospho-D-glycerate (R01514, EC 2.7.1.31). Catalysed by D-glycerate 3-kinase: ATN00_08005.
* Demethylmenaquinol <=> Menaquinol. Demethylmenaquinol + S-Adenosyl-L-methionine <=> Menaquinol + S-Adenosyl-L-homocysteine (R09736, EC 2.1.1.163). Catalysed by demethylmenaquinone methyltransferase / 2-methoxy-6-polyprenyl-1,4-benzoquinol methylase: ubiE.
* trans-Cinnamate <=> cis-3-(3-Carboxyethenyl)-3,5-cyclohexadiene-1,2-diol. trans-Cinnamate + Oxygen + NADH + H+ <=> cis-3-(3-Carboxyethenyl)-3,5-cyclohexadiene-1,2-diol + NAD+ (R06783, EC 1.14.12.19). Catalysed by 3-phenylpropionate/trans-cinnamate dioxygenase ferredoxin reductase component: ATN00_11865.
* 4-Methylbenzyl alcohol <=> p-Tolualdehyde. 4-Methylbenzyl alcohol + NAD+ <=> p-Tolualdehyde + NADH + H+ (R05282, EC 1.1.1.90). Catalysed by aryl-alcohol dehydrogenase: ATN00_07685.
* 2-Methylbenzyl alcohol <=> 2-Methylbenzaldehyde. 2-Methylbenzyl alcohol + NAD+ <=> 2-Methylbenzaldehyde + NADH + H+ (R05348, EC 1.1.1.90). Catalysed by aryl-alcohol dehydrogenase: ATN00_07685.
* 3-Methylbenzyl alcohol <=> 3-Methylbenzaldehyde. 3-Methylbenzyl alcohol + NAD+ <=> 3-Methylbenzaldehyde + NADH + H+ (R05347, EC 1.1.1.90). Catalysed by aryl-alcohol dehydrogenase: ATN00_07685.
* 2-(1,2-Epoxy-1,2-dihydrophenyl)acetyl-CoA <=> 2-Oxepin-2(3H)-ylideneacetyl-CoA (R09837, EC 5.3.3.18). Catalysed by 2-(1,2-epoxy-1,2-dihydrophenyl)acetyl-CoA isomerase: ATN00_13925, ATN00_15485, ATN00_15550.
* 3-Oxo-5,6-dehydrosuberyl-CoA <=> 5-Carboxy-2-pentenoyl-CoA. 3-Oxo-5,6-dehydrosuberyl-CoA + CoA <=> 5-Carboxy-2-pentenoyl-CoA + Acetyl-CoA (R09839, EC 2.3.1.223). Catalysed by 2-(1,2-epoxy-1,2-dihydrophenyl)acetyl-CoA isomerase: ATN00_13925, ATN00_15485, ATN00_15550.
* 5-Carboxy-2-pentenoyl-CoA <=> (3S)-3-Hydroxyadipyl-CoA. 5-Carboxy-2-pentenoyl-CoA + H2O <=> (3S)-3-Hydroxyadipyl-CoA (R06942, EC 4.2.1.17). Catalysed by enoyl-CoA hydratase: ATN00_11735, ATN00_15540; 3-hydroxyacyl-CoA dehydrogenase / enoyl-CoA hydratase / 3-hydroxybutyryl-CoA epimerase: ATN00_11705, ATN00_17540.
* (3S)-3-Hydroxyadipyl-CoA <=> 3-Oxoadipyl-CoA. (3S)-3-Hydroxyadipyl-CoA + NAD+ <=> 3-Oxoadipyl-CoA + NADH + H+ (R06941, EC 1.1.1.157, 1.1.1.35). Catalysed by 3-hydroxybutyryl-CoA dehydrogenase: ATN00_04010; 3-hydroxyacyl-CoA dehydrogenase / enoyl-CoA hydratase / 3-hydroxybutyryl-CoA epimerase: ATN00_11705, ATN00_17540.
* 3-Oxoadipyl-CoA <=> Succinyl-CoA. Succinyl-CoA + Acetyl-CoA <=> CoA + 3-Oxoadipyl-CoA (R00829, EC 2.3.1.16). Catalysed by acetyl-CoA acyltransferase: ATN00_15545.
* Coproporphyrin III <=> Fe-coproporphyrin III. Fe-coproporphyrin III + 2 H+ <=> Coproporphyrin III + Fe2+ (R11329, EC 4.99.1.9). Catalysed by protoporphyrin/coproporphyrin ferrochelatase: hemH.
* Oxaloacetate <=> L-Aspartate. L-Aspartate + 2-Oxoglutarate <=> Oxaloacetate + L-Glutamate (R00355, EC 2.6.1.1). Catalysed by aspartate aminotransferase: ATN00_00075.
* 5,10-Methylenetetrahydromethanopterin <=> 5-Methyl-5,6,7,8-tetrahydromethanopterin. 5,10-Methylenetetrahydromethanopterin + Reduced coenzyme F420 <=> 5-Methyl-5,6,7,8-tetrahydromethanopterin + Coenzyme F420 (R04464, EC 1.5.98.2). Catalysed by 5,10-methylenetetrahydromethanopterin reductase: ATN00_17390, ATN00_17485.
* Glycine <=> 5-Aminolevulinate. Succinyl-CoA + Glycine <=> 5-Aminolevulinate + CoA + CO2 (R00830, EC 2.3.1.37). Catalysed by 5-aminolevulinate synthase: ATN00_13085.
* Sirohydrochlorin <=> Siroheme. Siroheme + 2 H+ <=> Fe2+ + Sirohydrochlorin (R02864, EC 4.99.1.4). Catalysed by uroporphyrin-III C-methyltransferase / precorrin-2 dehydrogenase / sirohydrochlorin ferrochelatase: ATN00_08030.
* Anthraniloyl-CoA <=> 2-Methylquinolin-4-ol. Anthraniloyl-CoA + 2 Malonyl-CoA <=> 2-Methylquinolin-4-ol + 3 CO2 + 3 CoA (R12049, EC 2.3.1.-). Catalysed by acyl carrier protein: ATN00_09540, ATN00_11845, ATN00_15950.
* Indoleglycerol phosphate <=> Indole. Indoleglycerol phosphate <=> Indole + D-Glyceraldehyde 3-phosphate (R02340, EC 4.2.1.20). Catalysed by tryptophan synthase alpha chain: trpA; tryptophan synthase beta chain: ATN00_14075.
* Nitric oxide <=> Nitrous oxide. 2 Nitric oxide + 2 Ferrocytochrome c + 2 H+ <=> Nitrous oxide + 2 Ferricytochrome c + H2O (R00294, EC 1.7.2.5). Catalysed by nitric oxide reductase subunit B: ATN00_01980, ATN00_04850.
* Acetate <=> Acetyl-CoA. ATP + Acetate + CoA <=> AMP + Diphosphate + Acetyl-CoA (R00235, EC 6.2.1.1). Catalysed by acetyl-CoA synthetase: ATN00_04160.
* L-Gulonate <=> L-Gulono-1,4-lactone. L-Gulono-1,4-lactone + H2O <=> L-Gulonate (R02933, EC 3.1.1.17). Catalysed by gluconolactonase: ATN00_09950.
* 5,10-Methylenetetrahydrofolate <=> 5-Methyltetrahydrofolate. 5-Methyltetrahydrofolate + NAD+ <=> 5,10-Methylenetetrahydrofolate + NADH + H+ (R07168, EC 1.5.1.54). Catalysed by methylenetetrahydrofolate reductase (NADH): ATN00_18420.
* N-[(2S)-2-Amino-2-carboxyethyl]-L-glutamate <=> L-2,3-Diaminopropanoate. N-[(2S)-2-Amino-2-carboxyethyl]-L-glutamate + NAD+ + H2O <=> 2-Oxoglutarate + L-2,3-Diaminopropanoate + NADH + H+ (R11655, EC 1.5.1.51). Catalysed by N-[(2S)-2-amino-2-carboxyethyl]-L-glutamate dehydrogenase: ATN00_04615.
* L-2,3-Diaminopropanoate + Citrate <=> 2-[(L-Alanin-3-ylcarbamoyl)methyl]-2-hydroxybutanedioate. ATP + L-2,3-Diaminopropanoate + Citrate <=> AMP + Diphosphate + 2-[(L-Alanin-3-ylcarbamoyl)methyl]-2-hydroxybutanedioate (R12308, EC 6.3.2.54). Catalysed by L-2,3-diaminopropanoate---citrate ligase: ATN00_04610.
* 2-[(L-Alanin-3-ylcarbamoyl)methyl]-2-hydroxybutanedioate <=> 2-[(2-Aminoethylcarbamoyl)methyl]-2-hydroxybutanedioate. 2-[(L-Alanin-3-ylcarbamoyl)methyl]-2-hydroxybutanedioate <=> 2-[(2-Aminoethylcarbamoyl)methyl]-2-hydroxybutanedioate + CO2 (R12309, EC 4.1.1.117). Catalysed by 2-[(L-alanin-3-ylcarbamoyl)methyl]-2-hydroxybutanedioate decarboxylase: ATN00_04605.
* 2-trans,6-trans-Farnesal <=> Farnesoic acid. 2-trans,6-trans-Farnesal + NAD+ + H2O <=> Farnesoic acid + NADH + H+ (R08146, EC 1.2.1.3). Catalysed by aldehyde dehydrogenase (NAD+): ATN00_07585.
* L-Threonine <=> 2-Oxobutanoate. L-Threonine <=> 2-Oxobutanoate + Ammonia (R00996, EC 4.3.1.19). Catalysed by threonine dehydratase: ATN00_15835.

The pathway described above: Metabolic pathways - Sphingobium wenxiniae
KEGG pathway sbd01100
